One subsystem of KBase model GCF_001693385.1, a genome-scale metabolic model of Bradyrhizobium icense: 22 reactions and 42 genes.
The model file names no subsystems; reactions are grouped by the subsystem or pathway that their identifiers have in BiGG, VMH, KEGG or MetaCyc, so a group may be only a fragment of its pathway.

reaction | equation | compartment | EC | gene rule | PMID
ATP:L-aspartate 4-phosphotransferase | ATP + L-Aspartate <-> ADP + 4-Phospho-L-aspartate | cytosol | 2.7.2.4 | LMTR13_RS06390 and LMTR13_RS01575 | -
L-Aspartate-4-semialdehyde:NADP+ oxidoreductase (phosphorylating) | NADPH + H+ + 4-Phospho-L-aspartate -> NADP + Phosphate + L-Aspartate4-semialdehyde | cytosol | 1.2.1.11 | LMTR13_RS19680 and LMTR13_RS37915 | -
L-Homoserine:NAD+ oxidoreductase | NAD + L-Homoserine <-> NADH + H+ + L-Aspartate4-semialdehyde | cytosol | 1.1.1.3 | LMTR13_RS34435 and LMTR13_RS21275 | -
L-Homoserine:NADP+ oxidoreductase | NADP + L-Homoserine <-> NADPH + H+ + L-Aspartate4-semialdehyde | cytosol | 1.1.1.3 | LMTR13_RS34435 and LMTR13_RS21275 | -
ATP:(R)-glycerate 3-phosphotransferase | ATP + Glycerate <-> ADP + H+ + 3-Phosphoglycerate | cytosol | 2.7.1.31 | LMTR13_RS35460 | -
3-Phospho-D-glycerate:NAD+ 2-oxidoreductase | NAD + 3-Phosphoglycerate <-> NADH + H+ + 3-Phosphonooxypyruvate | cytosol | 1.1.1.95 | LMTR13_RS25680 and LMTR13_RS32635 and LMTR13_RS16675 and LMTR13_RS28720 and LMTR13_RS03965 and LMTR13_RS25870 and LMTR13_RS06955 and LMTR13_RS32735 and LMTR13_RS17455 and LMTR13_RS13990 and LMTR13_RS13175 and LMTR13_RS20035 and LMTR13_RS02135 and LMTR13_RS31320 | -
3-Phosphoserine:2-oxoglutarate aminotransferase | 2-Oxoglutarate + phosphoserine <-> L-Glutamate + 3-Phosphonooxypyruvate | cytosol | 2.6.1.52 | LMTR13_RS32740 | -
glycine:oxygen oxidoreductase (deaminating) | H2O + O2 + Glycine -> NH3 + H2O2 + Glyoxalate | cytosol | 1.4.3.19, 1.4.3.2, 1.4.3.3 | LMTR13_RS31780 and LMTR13_RS12100 | -
Aminoacetone:oxygen oxidoreductase(deaminating)(flavin-containing) | H2O + O2 + Aminoacetone -> NH3 + H2O2 + 2-Oxopropanal | cytosol | 1.4.3.21, 1.4.3.4 | LMTR13_RS34190 | -
D-Glycerate:NADP+ 2-oxidoreductase | NADP + Glycerate <-> NADPH + H+ + Hydroxypyruvate | cytosol | 1.1.1.79, 1.1.1.81 | LMTR13_RS00710 | -
D-Glycerate:NAD+ 2-oxidoreductase | NAD + Glycerate <-> NADH + H+ + Hydroxypyruvate | cytosol | 1.1.1.26, 1.1.1.29, 1.1.1.81 | LMTR13_RS00710 | -
ATP:L-homoserine O-phosphotransferase | ATP + L-Homoserine <-> ADP + H+ + O-Phospho-L-homoserine | cytosol | 2.7.1.39 | LMTR13_RS03505 | -
O-phospho-L-homoserine phosphate-lyase (adding water;L-threonine-forming) | H2O + O-Phospho-L-homoserine -> Phosphate + L-Threonine | cytosol | 4.2.3.1, 4.2.99.2 | LMTR13_RS19305 and LMTR13_RS02935 | -
L-threonine ammonia-lyase (2-oxobutanoate-forming) | L-Threonine -> NH3 + 2-Oxobutyrate | cytosol | 4.3.1.19 | (LMTR13_RS34960 and LMTR13_RS26075) or LMTR13_RS27515 | -
L-Threonine:NAD+ oxidoreductase | NAD + L-Threonine <-> NADH + H+ + L-2-Amino-acetoacetate | cytosol | 1.1.1.103 | LMTR13_RS05230 | -
O-phospho-L-serine phosphohydrolase | H2O + phosphoserine -> Phosphate + L-Serine | cytosol | 3.1.3.3 | LMTR13_RS31175 | -
5,10-Methylenetetrahydrofolate:glycine hydroxymethyltransferase | H2O + Glycine + 5-10-Methylenetetrahydrofolate <-> L-Serine + Tetrahydrofolate | cytosol | 2.1.2.1 | LMTR13_RS18315 | -
L-serine hydro-lyase [adding 1-C-(indol-3-yl)glycerol 3-phosphate; L-tryptophan and glyceraldehyde-3-phosphate-forming] | L-Serine + Indoleglycerol phosphate -> H2O + L-Tryptophan + Glyceraldehyde3-phosphate | cytosol | 4.2.1.20 | LMTR13_RS00570 and LMTR13_RS00565 | -
S-aminomethyldihydrolipoylprotein:(6S)-tetrahydrofolate aminomethyltransferase (ammonia-forming) | Tetrahydrofolate + S-Aminomethyldihydrolipoylprotein -> NH3 + 5-10-Methylenetetrahydrofolate + Dihydrolipolprotein | cytosol | 2.1.2.10 | LMTR13_RS15300 and LMTR13_RS15305 | -
dihydrolipoylprotein:NAD+ oxidoreductase | NAD + Dihydrolipolprotein <-> NADH + H+ + Lipoylprotein | cytosol | 1.8.1.4 | (LMTR13_RS15300 and LMTR13_RS15295) or LMTR13_RS15300 | -
glycine:lipoylprotein oxidoreductase (decarboxylating and acceptor-aminomethylating) | Glycine + H+ + Lipoylprotein -> CO2 + S-Aminomethyldihydrolipoylprotein | cytosol | 1.4.4.2 | LMTR13_RS15295 | -
Succinyl-CoA:glycine C-succinyl-transferase(decarboxylating) | Glycine + H+ + Succinyl-CoA -> CoA + CO2 + 5-Aminolevulinate | cytosol | 2.3.1.37 | LMTR13_RS14120 and LMTR13_RS03045 | -

Genes: LMTR13_RS15300, LMTR13_RS15295, LMTR13_RS06390, LMTR13_RS01575, LMTR13_RS35460, LMTR13_RS18315, LMTR13_RS31780, LMTR13_RS12100, LMTR13_RS34190, LMTR13_RS34435, LMTR13_RS21275, LMTR13_RS19680, LMTR13_RS37915, LMTR13_RS34960, LMTR13_RS26075, LMTR13_RS27515, LMTR13_RS00710, LMTR13_RS03505, LMTR13_RS31175, LMTR13_RS19305, LMTR13_RS02935, LMTR13_RS14120, LMTR13_RS03045, LMTR13_RS25680, LMTR13_RS32635, LMTR13_RS16675, LMTR13_RS28720, LMTR13_RS03965, LMTR13_RS25870, LMTR13_RS06955, LMTR13_RS32735, LMTR13_RS17455, LMTR13_RS13990, LMTR13_RS13175, LMTR13_RS20035, LMTR13_RS02135, LMTR13_RS31320, LMTR13_RS15305, LMTR13_RS05230, LMTR13_RS00570, LMTR13_RS00565, LMTR13_RS32740

Subsystem: Glycine, serine and threonine metabolism